Glutamate metabolism in Salmonella enterica subsp enterica serovar Enteritidis str 648901 6 18
Subsystem of AGORA2 Salmonella enterica subsp enterica serovar Enteritidis str 648901 6 18, a genome-scale metabolic model of Salmonella enterica subsp enterica serovar Enteritidis str 648901 6 18, version 2.01. It holds 11 reactions and 17 genes.

- D-Glutamate ⇌ 5-Oxo-D-proline + H2O in the cytosol. D-Glutamate hydro-lyase (cyclizing), encoded by SEEE1616_RS39410.
- D-Glutamate ⇌ L-glutamate in the cytosol. glutamate racemase (EC 5.1.1.3), encoded by 984230.3.3438.peg.
- 2-Oxoglutarate + L-alanine ⇌ L-glutamate + Pyruvate in the cytosol. L-Alanine Transaminase (EC 2.6.1.2), encoded by 984230.3.2855.peg.
- ATP + L-glutamate + H+ ⇌ ADP + L-Glutamyl 1-phosphate in the cytosol. ATP:L-glutamate 1-phosphotransferase, encoded by SEEE1616_RS36620 or WP_000111274.1.
- ATP + L-glutamate + Ammonium → ADP + L-glutamine + H+ + phosphate in the cytosol. Glutamine Synthetase (EC 6.3.1.2), encoded by 984230.3.3298_18.peg.
- L-glutamine + H2O → L-glutamate + Ammonium in the cytosol. glutaminase (EC 1.4.1.13, 1.4.7.1, 3.5.1.2, 3.5.1.38, 4.3.3.6, 6.3.4.2, 6.3.5.2, 6.3.5.4, 6.3.5.5), encoded by 984230.3.355.peg.
- L-glutamate + H+ → 4-Aminobutanoate + CO2 in the cytosol. Glutamate Decarboxylase (EC 4.1.1.15), encoded by WP_001278580.1 or WP_000978691.1.
- 4-Aminobutanoate + 2-Oxoglutarate → L-glutamate + Succinic semialdehyde in the cytosol. 4-aminobutyrate transaminase (EC 2.6.1.19), encoded by SEEE1616_RS38960.
- 2 L-glutamate + NADP+ ⇌ 2-Oxoglutarate + L-glutamine + H+ + NADPH in the cytosol. L-Glutamate:NADP+ oxidoreductase (transaminating) (EC 1.4.1.13), encoded by SEEE1616_RS41760 and (SEEE1616_RS39355 or SEEE1616_RS46655 or SEEE1616_RS41755).
- 2-Oxoglutarate + L-glutamine + H+ + NADH → 2 L-glutamate + NAD+ in the cytosol. glutamate synthase (NADH2) (EC 1.4.1.13), encoded by 984230.3.1830_2.peg or 984230.3.3827_2.peg or 984230.3.3828_1.peg.
- 1-Pyrroline-5-carboxylate + 2 H2O + NAD+ → L-glutamate + H+ + NADH in the cytosol. 1-pyrroline-5-carboxylate dehydrogenase (EC 1.5.1.12), no gene assigned.

Genes: SEEE1616_RS38960, 984230.3.2855.peg, SEEE1616_RS36620, WP_000111274.1, 984230.3.3298_18.peg, WP_001278580.1, WP_000978691.1, SEEE1616_RS39410, 984230.3.355.peg, SEEE1616_RS41760, SEEE1616_RS39355, SEEE1616_RS46655, SEEE1616_RS41755, 984230.3.3438.peg, 984230.3.1830_2.peg, 984230.3.3827_2.peg, 984230.3.3828_1.peg